Carbapenem biosynthesis - Luteolibacter sp. Populi
KEGG pathway lup00332
Organism: Luteolibacter sp. Populi (Prokaryotes > Bacteria > Verrucomicrobiota > Luteolibacter)
Genes are placed on KEGG's reference pathway by orthology. The organism may not use every step.
Only part of this genome's gene assignments is listed here.
Class: Metabolism > Biosynthesis of other secondary metabolites

Carbapenems are broad-spectrum beta-lactam antibiotics, which are often considered as the antibiotics of last resort. A naturally occurring carbapenem, thienamycin, was first discovered in Streptomyces cattleya. This diagram shows how a simple carbapenem, carbapenem-3-carboxylate, is synthesized from malonyl-CoA and pyrroline-5-carboxylate. For structurally complex carbapenems, such as thienamycin, olivanic acid, epi-thienamycin and carbapenems of the OA-6129 group, uncertainty remains about the mechanism and timing for the inversion of the C-5 carbapenam bridgehead, the desaturation of the C-2/C-3 bond and the attachment of the C-2 and C-6 side chains.

Reactions:
* L-Glutamate => L-Glutamyl 5-phosphate. ATP + L-Glutamate <=> ADP + L-Glutamyl 5-phosphate (R00239, EC 2.7.2.11). Catalysed by glutamate 5-kinase: proB (ABWK72_00465).
